BiGGr 562_61628: Cofactor and Prosthetic Group Metabolism
Organism: Escherichia coli (genome 562.61628)
5 reactions and 7 genes.
The model file names no subsystems; reactions are grouped by the subsystem or pathway that their identifiers have in BiGG, VMH, KEGG or MetaCyc, so a group may be only a fragment of its pathway.

1. riboflavin synthase
   5-amino-6-(D-ribitylamino)uracil + (2S)-2-hydroxy-3-oxobutyl phosphate(2-) => 6,7-dimethyl-8-(1-D-ribityl)lumazine + 2 H2O + phosphate  (cytosol)
   Genes: BDJGFDGB_02564

2. pyridoxal kinase
   ATP(4-) + pyridoxal => ADP(3-) + hydron + pyridoxal 5'-phosphate(2-)  (cytosol)
   Genes: BDJGFDGB_04955 or BDJGFDGB_03988

3. superoxide dismutase
   2 hydron + 2 superoxide => hydrogen peroxide + dioxygen  (cytosol)
   Genes: BDJGFDGB_01511 or BDJGFDGB_04013

4. hydroxyethylthiazole kinase
   5-(2-hydroxyethyl)-4-methylthiazole + ATP(4-) => 4-methyl-5-(2-phosphonatooxyethyl)thiazole(2-) + ADP(3-) + hydron  (cytosol)
   Genes: BDJGFDGB_04552

5. phosphopantothenate-cysteine ligase
   (R)-4'-phosphonatopantothenate(3-) + CTP(4-) + L-cysteine zwitterion => N-[(R)-4-phosphonatopantothenoyl]-L-cysteinate(3-) + cytidine 5'-monophosphate(2-) + hydron + diphosphate(3-)  (cytosol)
   Genes: BDJGFDGB_01194